AGORA2 Escherichia coli KTE232: Squalene and cholesterol synthesis
Organism: Escherichia coli KTE232
4 reactions and 6 genes.

1. Diphosphomevalonate Decarboxylase, Cytosol (DPMVDc)
   (R)-5-Diphosphomevalonate + ATP → ADP + CO2 + Isopentenyl diphosphate + phosphate  (cytosol)
   Genes: WP_000137657.1
   MetaNetX MNXR68753

2. Isopentenyl-Diphosphate D-Isomerase (IPDDI), EC 5.3.3.2
   Isopentenyl diphosphate ⇌ Dimethylallyl diphosphate  (cytosol)
   Genes: WGQ_RS07380 or WP_001192790.1
   Rhea 23287; KEGG R01123; MetaNetX MNXR100796

3. (2E,6E)-farnesyl-diphosphate diphosphate-lyase(alpha-farnesene-forming) (FDPDPL)
   Farnesyl diphosphate ⇌ alpha-Farnesene + Diphosphate  (cytosol)
   Genes: WP_000918470.1 or WGQ_RS09975

4. Mevalonate Kinase (ATP) Cytosol (MEVK1c)
   ATP + (R)-mevalonate → (R)-5-phosphonatomevalonate(3-) + ADP + H+  (cytosol)
   Genes: WP_001543535.1
   MetaNetX MNXR3507